PR_LR_Cellulose (itsamit/BovineGut): Anthocyanin biosynthesis
Organism: an organism or community that the file does not name
6 reactions and 1 gene.
The model file names no subsystems; reactions are grouped by the subsystem or pathway that their identifiers have in BiGG, VMH, KEGG or MetaCyc, so a group may be only a fragment of its pathway.

- 4-Coumaroyl-CoA + Pelargonin <=> Pelargonidin 3-O-beta-D-glucoside 5-O-(6-coumaroyl-beta-D-glucoside) + CoA in the c0lr. hydroxycinnamoyl CoA anthocyanidin 3 5 diglucoside 5 O glucoside 6 O hydroxycinnamoyltransferase (EC 2.3.1.153), encoded by fig|6666666.1104740.peg.2125.
- Caffeoyl-CoA + Cyanin <=> Cyanidin 3-glucoside 5-caffeoylglucoside + CoA in the c0lr. hydroxycinnamoyl CoA anthocyanidin 3 5 diglucoside 5 O glucoside 6 O hydroxycinnamoyltransferase (EC 2.3.1.153), encoded by fig|6666666.1104740.peg.2125.
- Delphin + Caffeoyl-CoA <=> Delphinidin 3-glucoside 5-caffoyl-glucoside + CoA in the c0lr. hydroxycinnamoyl CoA anthocyanidin 3 5 diglucoside 5 O glucoside 6 O hydroxycinnamoyltransferase (EC 2.3.1.153), encoded by fig|6666666.1104740.peg.2125.
- 4-Coumaroyl-CoA + Delphin <=> Delphinidin 3-O-beta-D-glucoside 5-O-(6-coumaroyl-beta-D-glucoside) + CoA in the c0lr. hydroxycinnamoyl CoA anthocyanidin 3 5 diglucoside 5 O glucoside 6 O hydroxycinnamoyltransferase (EC 2.3.1.153), encoded by fig|6666666.1104740.peg.2125.
- Caffeoyl-CoA + Pelargonin <=> Pelargonidin 3-glucoside 5-caffeoylglucoside + CoA in the c0lr. hydroxycinnamoyl CoA anthocyanidin 3 5 diglucoside 5 O glucoside 6 O hydroxycinnamoyltransferase (EC 2.3.1.153), encoded by fig|6666666.1104740.peg.2125.
- 4-Coumaroyl-CoA + Cyanin <=> Cyanidin 3-O-beta-D-glucoside 5-O-(6-coumaroyl-beta-D-glucoside) + CoA in the c0lr. hydroxycinnamoyl CoA anthocyanidin 3 5 diglucoside 5 O glucoside 6 O hydroxycinnamoyltransferase (EC 2.3.1.153), encoded by fig|6666666.1104740.peg.2125.